One subsystem of AGORA2 Acinetobacter baumannii OIFC032, a genome-scale metabolic model of Acinetobacter baumannii OIFC032, version 2.01: 13 reactions and 12 genes.

- D-ribulose 5-phosphate(2-) → 3,4-dihydroxy-2-butanone 4-phosphate + Formate + H+ in the cytosol. 3,4-Dihydroxy-2-butanone-4-phosphate synthase (EC 4.1.99.12), encoded by 903890.3."2107_6.peg or 903890.3.481_6".peg.
- 4-(1-D-Ribitylamino)-5-aminouracil + 3,4-dihydroxy-2-butanone 4-phosphate → 6,7-Dimethyl-8-(1-D-ribityl)lumazine + 2 H2O + phosphate in the cytosol. riboflavin synthase (EC 2.5.1.9), encoded by 903890.3.482_8.peg.
- 2 6,7-Dimethyl-8-(1-D-ribityl)lumazine → 4-(1-D-Ribitylamino)-5-aminouracil + Riboflavin in the cytosol. riboflavin synthase (EC 2.5.1.9), encoded by 903890.3.609_10.peg.
- ATP + Riboflavin → ADP + FMN + H+ in the cytosol. Riboflavin Kinase (EC 2.7.1.26), encoded by 903890.3.1024_17_19.peg.
- ATP + FMN + H+ → FAD + Diphosphate in the cytosol. FMN Adenylyltransferase (EC 2.7.7.2), encoded by 903890.3.1024_17_19.peg.
- FMN + H+ + NADH → Reduced FMN + NAD+ in the cytosol. FMN reductase (EC 1.5.1.29), encoded by ACIN5032_RS20695.
- 2,5-Diamino-6-(ribosylamino)-4-(3H)-pyrimidinone 5-phosphate + H2O + H+ → 5-Amino-6-(5-phosphoribosylamino)uracil + Ammonium in the cytosol. diaminohydroxyphosphoribosylaminopryrimidine deaminase (25drapp) (EC 3.5.4.26), encoded by 903890.3.607_2_5.peg.
- 5-Amino-6-(5-phosphoribosylamino)uracil + H+ + NADPH → 5-Amino-6-(5-phosphoribitylamino)uracil + NADP+ in the cytosol. 5-amino-6-(5-phosphoribosylamino)uracil reductase (EC 1.1.1.193), encoded by 903890.3.607_2_5.peg.
- 5-Amino-6-(5-phosphoribitylamino)uracil + H2O → 4-(1-D-Ribitylamino)-5-aminouracil + phosphate in the cytosol. pyrimidine phosphatase (EC 3.1.3.-), no gene assigned.
- GTP + 3 H2O → 2,5-Diamino-6-hydroxy-4-(5-phosphoribosylamino)-pyrimidine + Formate + 2 H+ + Diphosphate in the cytosol. GTP cyclohydrolase II (EC 3.5.4.25), encoded by 903890.3."194.peg or 903890.3.481_6".peg.
- 2,5-Diamino-6-hydroxy-4-(5-phosphoribosylamino)-pyrimidine + H2O + H+ → 5-Amino-6-(5-phosphoribosylamino)uracil + Ammonium in the cytosol. diaminohydroxyphosphoribosylaminopyrimidine deaminase (EC 3.5.4.26), encoded by ACIN5032_RS05520 and ACIN5032_RS05520.
- ATP + GTP → AMP + Guanosine 3-diphosphate 5-triphosphate + H+ in the cytosol. GTP diphosphokinase (EC 2.7.6.5), encoded by ACIN5032_RS07330 or ACIN5032_RS20050.
- H2O + NMN → phosphate + N-Ribosylnicotinamide in the cytosol. 5-Nucleotidase (dTMP) (EC 3.1.3.35, 3.1.3.5, 3.1.3.89), encoded by ACIN5032_RS13190.

Genes: 903890.3.607_2_5.peg, 903890.3."2107_6.peg, 903890.3.481_6".peg, ACIN5032_RS05520, 903890.3.1024_17_19.peg, ACIN5032_RS20695, 903890.3."194.peg, ACIN5032_RS07330, ACIN5032_RS20050, ACIN5032_RS13190, 903890.3.482_8.peg, 903890.3.609_10.peg

Subsystem: Vitamin B2 metabolism